One subsystem of AGORA2 Streptococcus pneumoniae GA02506, a genome-scale metabolic model of Streptococcus pneumoniae GA02506, version 2.01: 8 reactions and 8 genes.

1. D-Fructose 1-Phosphate D-Glyceraldehyde-3-Phosphate-Lyase, EC 4.1.2.13
   D-Fructose 1-phosphate <-> Dihydroxyacetone phosphate + D-Glyceraldehyde  (cytosol)
   Genes: CN78_RS05755

2. L-fuculose 1-phosphate aldolase, EC 4.1.2.17
   L-Fuculose 1-phosphate <-> Dihydroxyacetone phosphate + (S)-lactaldehyde  (cytosol)
   Genes: CN78_RS13225

3. L-fucose isomerase, EC 5.3.1.25
   L-fucose <-> L-fuculose  (cytosol)
   Genes: CN78_RS13185

4. L-fuculokinase, EC 2.7.1.51
   ATP + L-fuculose -> ADP + L-Fuculose 1-phosphate + H+  (cytosol)
   Genes: CN78_RS13230

5. Hexokinase (D-Fructose:ATP), EC 2.7.1.1, 2.7.1.4
   ATP + D-Fructose -> ADP + D-Fructose 6-phosphate + H+  (cytosol)
   Genes: CN78_RS10770

6. mannitol-1-phosphate 5-dehydrogenase, EC 1.1.1.17
   D-Mannitol 1-phosphate + NAD+ <-> D-Fructose 6-phosphate + H+ + NADH  (cytosol)
   Genes: CN78_RS04840

7. Mannose-6-Phosphate Isomerase, EC 5.3.1.8
   D-Mannose 6-phosphate <-> D-Fructose 6-phosphate  (cytosol)
   Genes: CN78_RS06325

8. Alpha-galactosidase (EC 3.2.1.22)
   H2O + mannotriose (beta-1,4) <-> D-Galactose + Melibiose  (cytosol)
   Genes: CN78_RS11530

Subsystem: Fructose and mannose metabolism